Cardiolipin Biosynthesis CL(12:0/a-15:0/i-20:0/22:0) (SMP0192362)

Organism: Homo sapiens
Category: Metabolite Pathway / Metabolic

Summary:
Cardiolipin (CL) is an important component of the inner mitochondrial membrane where it constitutes about 20% of the total lipid composition. It is essential for the optimal function of numerous enzymes that are involved in mitochondrial energy metabolism (Wikipedia). Cardiolipin biosynthesis occurs mainly in the mitochondria, but there also exists an alternative synthesis route for CDP-diacylglycerol that takes place in the endoplasmic reticulum. This second route may supplement this pathway. All membrane-localized enzymes are coloured dark green in the image. First, dihydroxyacetone phosphate (or glycerone phosphate) from glycolysis is used by the cytosolic enzyme glycerol-3-phosphate dehydrogenase [NAD(+)] to synthesize sn-glycerol 3-phosphate. Second, the mitochondrial outer membrane enzyme glycerol-3-phosphate acyltransferase esterifies an acyl-group to the sn-1 position of sn-glycerol 3-phosphate to form 1-acyl-sn-glycerol 3-phosphate (lysophosphatidic acid or LPA). Third, the enzyme 1-acyl-sn-glycerol-3-phosphate acyltransferase converts LPA into phosphatidic acid (PA or 1,2-diacyl-sn-glycerol 3-phosphate) by esterifying an acyl-group to the sn-2 position of the glycerol backbone. PA is then transferred to the inner mitochondrial membrane to continue cardiolipin synthesis. Fourth, magnesium-dependent phosphatidate cytidylyltransferase catalyzes the conversion of PA into CDP-diacylglycerol. Fifth, CDP-diacylglycerol--glycerol-3-phosphate 3-phosphatidyltransferase synthesizes phosphatidylglycerophosphate (PGP). Sixth, phosphatidylglycerophosphatase and protein-tyrosine phosphatase dephosphorylates PGP to form phosphatidylglycerol (PG). Last, cardiolipin synthase catalyzes the synthesis of cardiolipin by transferring a phosphatidyl group from a second CDP-diacylglycerol to PG. It requires a divalent metal cation cofactor.

References:
PMID 16678169, PMID 21173190, PMID 22409430, PMID 16460752, PMID 24549054, PMID 7772607, PMID 14702039, PMID 17974005